Cofactor and Prosthetic Group Biosynthesis in Bacillus simplex SH B26
Subsystem of EMBL GEMs Bacillus simplex SH B26, a genome-scale metabolic model of Bacillus simplex SH B26. It holds 111 reactions and 99 genes.
The model file names no subsystems; reactions are grouped by the subsystem or pathway that their identifiers have in BiGG, VMH, KEGG or MetaCyc, so a group may be only a fragment of its pathway.

1. Acyl-carrier protein synthase (ACPS1), EC 2.7.8.7
   Apoprotein + CoA → Acyl carrier protein + H+ + Adenosine 3',5'-bisphosphate  (cytosol)
   Genes: WP_061461183.1

2. 4-amino-4-deoxychorismate synthase (ADCS), EC 2.6.1.85
   Chorismate + L-Glutamine → 4-amino-4-deoxychorismate + L-Glutamate  (cytosol)
   Genes: WP_061463391.1

3. 4-aminobenzoate synthase (ADCL), EC 4.1.3.38
   4-amino-4-deoxychorismate → 4-Aminobenzoate + H+ + Pyruvate  (cytosol)
   Genes: WP_061463391.1 or WP_061464155.1

4. 1-deoxy-D-xylulose 5-phosphate synthase (DXPS), EC 2.2.1.7
   Glyceraldehyde 3-phosphate + H+ + Pyruvate → CO2 + 1-deoxy-D-xylulose 5-phosphate  (cytosol)
   Genes: WP_061466140.1

5. 1-deoxy-D-xylulose reductoisomerase (DXPRIi), EC 1.1.1.267
   1-deoxy-D-xylulose 5-phosphate + H+ + NADPH → 2-C-methyl-D-erythritol 4-phosphate + NADP+  (cytosol)
   Genes: WP_061462437.1

6. 2-C-methyl-D-erythritol 4-phosphate cytidylyltransferase (MEPCT), EC 2.7.7.60
   2-C-methyl-D-erythritol 4-phosphate + CTP + H+ → 4-(cytidine 5'-diphospho)-2-C-methyl-D-erythritol + Diphosphate  (cytosol)
   Genes: WP_061440364.1

7. 4-(cytidine 5'-diphospho)-2-C-methyl-D-erythritol kinase (CDPMEK), EC 2.7.1.148
   4-(cytidine 5'-diphospho)-2-C-methyl-D-erythritol + ATP → 2-phospho-4-(cytidine 5'-diphospho)-2-C-methyl-D-erythritol + ADP + H+  (cytosol)
   Genes: WP_061440327.1

8. 2-C-methyl-D-erythritol 2,4-cyclodiphosphate synthase (MECDPS), EC 4.6.1.12
   2-phospho-4-(cytidine 5'-diphospho)-2-C-methyl-D-erythritol → 2-C-methyl-D-erythritol 2,4-cyclodiphosphate + CMP  (cytosol)
   Genes: WP_061440365.1

9. 2C-methyl-D-erythritol 2,4 cyclodiphosphate dehydratase (MECDPDH2)
   2-C-methyl-D-erythritol 2,4-cyclodiphosphate + NADH → 1-hydroxy-2-methyl-2-(E)-butenyl 4-diphosphate + H2O + NAD+  (cytosol)
   Genes: WP_061464077.1 or WP_061465282.1

10. 1-hydroxy-2-methyl-2-(E)-butenyl 4-diphosphate reductase (dmpp) (DMPPS), EC 1.17.1.2
   H+ + 1-hydroxy-2-methyl-2-(E)-butenyl 4-diphosphate + NADH → Dimethylallyl diphosphate + H2O + NAD+  (cytosol)
   Genes: WP_061463893.1 or WP_061464087.1

11. Dimethylallyltranstransferase (DMATT), EC 2.5.1.1
   Dimethylallyl diphosphate + Isopentenyl diphosphate → Geranyl diphosphate + Diphosphate  (cytosol)
   Genes: WP_061463993.1

12. Geranyltranstransferase (GRTT), EC 2.5.1.10
   Geranyl diphosphate + Isopentenyl diphosphate → Farnesyl diphosphate + Diphosphate  (cytosol)
   Genes: WP_061463993.1

13. Octaprenyl pyrophosphate synthase (OCTDPS), EC 2.5.1.90
   Farnesyl diphosphate + 5 Isopentenyl diphosphate → All-trans-Octaprenyl diphosphate + 5 Diphosphate  (cytosol)

14. 1,4-dihydroxy-2-naphthoate octaprenyltransferase (DHNAOT)
   1,4-Dihydroxy-2-naphthoate + All-trans-Octaprenyl diphosphate → 2-Demethylmenaquinone 8 + CO2 + H+ + Diphosphate  (cytosol)

15. S-adenosylmethione:2-demethylmenaquinone methyltransferase (AMMQT8_2)
   2-Demethylmenaquinone 8 + S-Adenosyl-L-methionine → S-Adenosyl-L-homocysteine + H+ + Menaquinone 8  (cytosol)
   Genes: WP_061465513.1

16. 1,4-dihydroxy-2-naphthoate octaprenyltransferase (DHNAOT4), EC 2.5.1.74
   1,4-Dihydroxy-2-naphthoate + H+ + All-trans-Octaprenyl diphosphate → 2-Demethylmenaquinol 8 + CO2 + Diphosphate  (cytosol)

17. Isopentenyl-diphosphate D-isomerase (IPDDI), EC 5.3.3.2
   Isopentenyl diphosphate ⇌ Dimethylallyl diphosphate  (cytosol)
   Genes: WP_061463892.1

18. 1-hydroxy-2-methyl-2-(E)-butenyl 4-diphosphate reductase (ipdp) (IPDPS), EC 1.17.1.2
   H+ + 1-hydroxy-2-methyl-2-(E)-butenyl 4-diphosphate + NADH → H2O + Isopentenyl diphosphate + NAD+  (cytosol)
   Genes: WP_061463893.1 or WP_061464087.1

19. Thiazole phosphate synthesis (THZPSN3)
   ATP + Dehydroglycine + 1-deoxy-D-xylulose 5-phosphate + H+ + IscS with bound sulfur + NADPH → 4-Methyl-5-(2-phosphoethyl)-thiazole + AMP + CO2 + 2 H2O + IscS sulfur acceptor protein + NADP+ + Diphosphate  (cytosol)
   Genes: WP_061462975.1 and WP_061462977.1 and WP_061464164.1 and WP_061465795.1

20. Thiamine-phosphate diphosphorylase (TMPPP), EC 2.5.1.3
   2-Methyl-4-amino-5-hydroxymethylpyrimidine diphosphate + 4-Methyl-5-(2-phosphoethyl)-thiazole + H+ → Diphosphate + Thiamin monophosphate  (cytosol)
   Genes: WP_061462176.1 or WP_061462178.1 or WP_061462975.1

21. Thiamine-phosphate kinase (TMPK), EC 2.7.4.16
   ATP + Thiamin monophosphate → ADP + Thiamine diphosphate  (cytosol)

22. Thiamin pyrophosphatase (TDP), EC 3.6.1.15
   H2O + Thiamine diphosphate → H+ + Phosphate + Thiamin monophosphate  (cytosol)
   Genes: WP_061465458.1

23. Acidphosphatase (THMDP), EC 3.1.3.2
   2 H2O + Thiamine diphosphate → H+ + 2 Phosphate + Thiamin  (cytosol)

24. ISC Cysteine desulfuration (ICYSDS)
   L-Cysteine + IscS sulfur acceptor protein → L-Alanine + IscS with bound sulfur  (cytosol)
   Genes: WP_061464164.1

25. Alanine transaminase (ALATA_L2)
   L-Alanine + Pyridoxal 5'-phosphate → Pyridoxamine 5'-phosphate + Pyruvate  (cytosol)
   Genes: WP_061463192.1

26. Hypothetical enyme (HYPOE), EC 3.1.3.74
   H2O + Pyridoxamine 5'-phosphate → Phosphate + Pyridoxamine  (cytosol)
   Genes: WP_061465471.1

27. Pyridoxamine kinase (PYDAMK), EC 2.7.1.35
   ATP + Pyridoxamine → ADP + H+ + Pyridoxamine 5'-phosphate  (cytosol)
   Genes: WP_061463131.1

28. ISC [2Fe-2S] regeneration (I2FE2SR)
   [2Fe-1S] desulfurated iron-sulfur cluster + IscS with bound sulfur + IscU scaffold protein → 4 H+ + IscS sulfur acceptor protein + IscU with bound [2Fe-2S] cluster  (cytosol)
   Genes: (WP_061464164.1 and WP_061465038.1) or (WP_061464164.1 and WP_061465486.1)

29. ISC [2Fe-2S] Synthesis II (I2FE2SS2)
   FADH2 + 2 Fe2+ + 2 IscS with bound sulfur + IscU with bound [2Fe-2S] cluster → FAD + 6 H+ + 2 IscS sulfur acceptor protein + IscU with two bound [2Fe-2S] clusters  (cytosol)
   Genes: WP_061464164.1 and WP_061465038.1

30. ISC [4Fe-4S] Reduction (I4FE4SR)
   FADH2 + 2 H+ + IscU with two bound [2Fe-2S] clusters → FAD + IscU with bound [4Fe-4S] cluster  (cytosol)
   Genes: WP_061465486.1 or (WP_061464164.1 and WP_061465038.1)

31. ISC [4Fe-4S] Transfer (I4FE4ST)
   4 H+ + IscU with bound [4Fe-4S] cluster → [4Fe-4S] iron-sulfur cluster + IscU scaffold protein  (cytosol)
   Genes: WP_061464164.1 and WP_061465038.1

32. Lipoate synthase (LIPOS)
   [4Fe-4S] iron-sulfur cluster + 2 S-Adenosyl-L-methionine + H+ + NAD+ + Octanoate (protein bound) → [2Fe-2S] iron-sulfur cluster + 2 5'-Deoxyadenosine + 2 Fe2+ + Lipoate (protein bound) + 2 L-Methionine + NADH  (cytosol)
   Genes: WP_061465477.1

33. Biotin synthase (BTS5)
   [2Fe-2S] iron-sulfur cluster + S-Adenosyl-L-methionine + Dethiobiotin → [2Fe-1S] desulfurated iron-sulfur cluster + Biotin + 5'-Deoxyadenosine + H+ + L-Methionine  (cytosol)

34. Biotin synthase (BTS3r), EC 2.8.1.6
   Dethiobiotin + 2 Sulfur ⇌ Biotin + Hydrogen sulfide  (cytosol)

35. 5'-deoxyadenosine nuclosidase (5DOAN)
   5'-Deoxyadenosine + H2O → 5'-deoxyribose + Adenine  (cytosol)

36. Ferrochelatase (FCLT), EC 4.99.1.1
   Fe2+ + Protoporphyrin → 2 H+ + Protoheme  (cytosol)

37. Sirohydrochlorin ferrochelatase (SHCHF), EC 4.99.1.4
   Fe2+ + Sirohydrochlorin → 3 H+ + Siroheme  (cytosol)
   Genes: WP_061463375.1

38. ISC [2Fe-2S] Transfer (I2FE2ST)
   4 H+ + IscU with bound [2Fe-2S] cluster → [2Fe-2S] iron-sulfur cluster + IscU scaffold protein  (cytosol)
   Genes: WP_061464164.1 and WP_061465038.1

39. Dihydrofolate synthase (DHFS), EC 6.3.2.17
   ATP + Dihydropteroate + L-Glutamate → ADP + 7,8-Dihydrofolate + H+ + Phosphate  (cytosol)
   Genes: WP_061464260.1

40. Dihydrofolate reductase (DHFR), EC 1.5.1.3
   7,8-Dihydrofolate + H+ + NADPH ⇌ NADP+ + 5,6,7,8-Tetrahydrofolate  (cytosol)
   Genes: WP_061463629.1 or WP_061464654.1

41. Glutamyl-tRNA synthetase (GLUTRS), EC 6.1.1.24
   ATP + L-Glutamate + TRNA (Glu) → AMP + L-Glutamyl-tRNA(Glu) + Diphosphate  (cytosol)
   Genes: WP_061440366.1

42. Glutamyl-tRNA reductase (GLUTRR), EC 1.2.1.70
   L-Glutamyl-tRNA(Glu) + H+ + NADPH → L-Glutamate 1-semialdehyde + NADP+ + TRNA (Glu)  (cytosol)
   Genes: WP_061464271.1

43. Glutamate-1-semialdehyde aminotransferase (G1SAT), EC 5.4.3.8
   L-Glutamate 1-semialdehyde ⇌ 5-Amino-4-oxopentanoate  (cytosol)
   Genes: WP_061461745.1 or WP_061464266.1

44. Porphobilinogen synthase (PPBNGS), EC 4.2.1.24
   2 5-Amino-4-oxopentanoate → H+ + 2 H2O + Porphobilinogen  (cytosol)
   Genes: WP_061464267.1

45. Hydroxymethylbilane synthase (HMBS), EC 4.3.1.8
   H2O + 4 Porphobilinogen → Hydroxymethylbilane + 4 Ammonium  (cytosol)
   Genes: WP_061464269.1

46. Uroporphyrinogen-III synthase (UPP3S), EC 4.2.1.75
   Hydroxymethylbilane → H2O + Uroporphyrinogen III  (cytosol)
   Genes: WP_061464268.1 or WP_061464441.1

47. Uroporphyrinogen methyltransferase (UPP3MT), EC 2.1.1.107
   2 S-Adenosyl-L-methionine + Uroporphyrinogen III → 2 S-Adenosyl-L-homocysteine + Dihydrosirohydrochlorin + H+  (cytosol)
   Genes: WP_061464268.1

48. Sirohydrochlorin dehydrogenase (NAD) (SHCHD2), EC 1.3.1.76
   Dihydrosirohydrochlorin + NAD+ → H+ + NADH + Sirohydrochlorin  (cytosol)
   Genes: WP_061463375.1

49. Uroporphyrinogen decarboxylase (uroporphyrinogen III) (UPPDC1), EC 4.1.1.37
   4 H+ + Uroporphyrinogen III → 4 CO2 + Coproporphyrinogen III  (cytosol)
   Genes: WP_061462032.1

50. Coproporphyrinogen oxidase (O2 required) (CPPPGO), EC 1.3.3.3
   Coproporphyrinogen III + 2 H+ + O2 → 2 CO2 + 2 H2O + Protoporphyrinogen IX  (cytosol)
   Genes: WP_061464118.1

51. Protoporphyrinogen oxidase (aerobic) (PPPGO), EC 1.3.3.4
   1.5 O2 + Protoporphyrinogen IX → 3 H2O + Protoporphyrin  (cytosol)
   Genes: WP_061461142.1 or WP_061466312.1

52. Aspartate 1-decarboxylase (ASP1DC), EC 4.1.1.15
   L-Aspartate + H+ → Beta-Alanine + CO2  (cytosol)
   Genes: WP_061463851.1 or WP_061466335.1

53. Pantothenate synthase (PANTS), EC 6.3.2.1
   Beta-Alanine + ATP + (R)-Pantoate → AMP + H+ + (R)-Pantothenate + Diphosphate  (cytosol)
   Genes: WP_061463852.1

54. Pantothenate kinase (PNTK), EC 2.7.1.33
   ATP + (R)-Pantothenate → D-4'-Phosphopantothenate + ADP + H+  (cytosol)
   Genes: WP_061440345.1 or WP_081108680.1

55. L-aspartate oxidase (ASPO6), EC 1.4.3.16
   L-Aspartate + O2 → H+ + Hydrogen peroxide + Iminoaspartate  (cytosol)
   Genes: WP_061464238.1

56. Quinolinate synthase (QULNS), EC 2.5.1.72
   Dihydroxyacetone phosphate + Iminoaspartate → 2 H2O + Phosphate + Quinolinate  (cytosol)
   Genes: WP_061464236.1

57. Nicotinate-nucleotide diphosphorylase (carboxylating) (NNDPR), EC 2.4.2.19
   2 H+ + 5-Phospho-alpha-D-ribose 1-diphosphate + Quinolinate → CO2 + Nicotinate D-ribonucleotide + Diphosphate  (cytosol)
   Genes: WP_061464237.1

58. Cobinamide adenyltransferase (CBIAT), EC 2.5.1.17
   ATP + Cobinamide + H+ ⇌ Adenosyl cobinamide + Inorganic triphosphate  (cytosol)
   Genes: WP_061462951.1

59. Cob(I)alamin adenosyltransferase (CBLAT), EC 2.5.1.17
   ATP + Cob(I)alamin + H+ ⇌ Adenosylcobalamin + Inorganic triphosphate  (cytosol)
   Genes: WP_061462951.1

60. Cobinamide adenyltransferase (CBIAT_DELETE)
   ATP + Cobinamide + H2O → Adenosyl cobinamide + Phosphate + Diphosphate  (cytosol)
   Genes: WP_061462951.1

61. Cob(I)alamin adenosyltransferase (CBLAT_DELETE), EC 2.5.1.17
   ATP + Cob(I)alamin + H2O → Adenosylcobalamin + Phosphate + Diphosphate  (cytosol)
   Genes: WP_061462951.1

62. 3,4-Dihydroxy-2-butanone-4-phosphate synthase (DB4PS), EC 4.1.99.12
   D-Ribulose 5-phosphate → 3,4-dihydroxy-2-butanone 4-phosphate + Formate + H+  (cytosol)
   Genes: WP_061462804.1 or WP_061465450.1 or WP_081108677.1

63. Riboflavin synthase (RBFSa), EC 2.5.1.78
   4-(1-D-Ribitylamino)-5-aminouracil + 3,4-dihydroxy-2-butanone 4-phosphate → 6,7-Dimethyl-8-(1-D-ribityl)lumazine + 2 H2O + Phosphate  (cytosol)
   Genes: WP_061461475.1 or (WP_061461474.1 and WP_061461475.1)

64. Riboflavin synthase (RBFSb), EC 2.5.1.9
   2 6,7-Dimethyl-8-(1-D-ribityl)lumazine → 4-(1-D-Ribitylamino)-5-aminouracil + Riboflavin  (cytosol)
   Genes: WP_061461475.1 or (WP_061461474.1 and WP_061461475.1)

65. Riboflavin kinase (RBFK), EC 2.7.1.26
   ATP + Riboflavin → ADP + FMN + H+  (cytosol)
   Genes: WP_061462447.1

66. FMN adenylyltransferase (FMNAT), EC 2.7.7.2
   ATP + FMN + H+ → FAD + Diphosphate  (cytosol)
   Genes: WP_061462447.1

67. FMN reductase (FMNRx), EC 1.5.1.42
   FMN + H+ + NADH → Reduced FMN + NAD+  (cytosol)
   Genes: WP_061462721.1 or WP_061463383.1

68. FMN reductase (FMNRx2), EC 1.5.1.39
   FMN + H+ + NADPH → Reduced FMN + NADP+  (cytosol)
   Genes: WP_061463383.1

69. Glutathione oxidoreductase (GTHOr), EC 1.8.1.7
   Oxidized glutathione + H+ + NADPH ⇌ 2 Reduced glutathione + NADP+  (cytosol)

70. Glutathione hydralase (periplasmic) (GTHRDHpp), EC 3.4.19, 3.4.19.13
   Reduced glutathione + H2O → Cys-Gly + L-Glutamate  (periplasm)
   Genes: WP_061466430.1

71. GTP cyclohydrolase I (GTPCI), EC 3.5.4.16
   GTP + H2O → 2-Amino-4-hydroxy-6-(erythro-1,2,3-trihydroxypropyl)dihydropteridine triphosphate + Formate + H+  (cytosol)
   Genes: WP_061461394.1 or WP_061463880.1

72. Dihydroneopterin triphosphate pyrophosphatase (DNTPPA), EC 3.6.1.67
   2-Amino-4-hydroxy-6-(erythro-1,2,3-trihydroxypropyl)dihydropteridine triphosphate + H2O → Dihydroneopterin monophosphate + H+ + Diphosphate  (cytosol)
   Genes: WP_061461132.1 or WP_061463908.1 or WP_081108905.1

73. Dihydroneopterin monophosphate dephosphorylase (DNMPPA), EC 3.6.1.-
   Dihydroneopterin monophosphate + H2O → Dihydroneopterin + Phosphate  (cytosol)
   Genes: WP_061461132.1 or WP_061463908.1

74. GTP cyclohydrolase II (25drapp) (GTPCII2), EC 3.5.4.25
   GTP + 3 H2O → 2,5-Diamino-6-(ribosylamino)-4-(3H)-pyrimidinone 5'-phosphate + Formate + 2 H+ + Diphosphate  (cytosol)
   Genes: WP_061462804.1 or WP_061465450.1

75. Diaminohydroxyphosphoribosylaminopryrimidine deaminase (25drapp) (DHPPDA2), EC 3.5.4.26
   2,5-Diamino-6-(ribosylamino)-4-(3H)-pyrimidinone 5'-phosphate + H+ + H2O → 5-Amino-6-(5'-phosphoribosylamino)uracil + Ammonium  (cytosol)
   Genes: WP_061465449.1

76. 5-amino-6-(5-phosphoribosylamino)uracil reductase (APRAUR), EC 1.1.1.193
   5-Amino-6-(5'-phosphoribosylamino)uracil + H+ + NADPH → 5-Amino-6-(5'-phosphoribitylamino)uracil + NADP+  (cytosol)
   Genes: WP_061465449.1

77. Pyrimidine phosphatase (PMDPHT), EC 3.1.3.-
   5-Amino-6-(5'-phosphoribitylamino)uracil + H2O → 4-(1-D-Ribitylamino)-5-aminouracil + Phosphate  (cytosol)

78. GTP diphosphokinase (GTPDPK), EC 2.7.6.5
   ATP + GTP → AMP + Guanosine 3'-diphosphate 5'-triphosphate + H+  (cytosol)
   Genes: WP_061462108.1 or WP_061464219.1

79. Guanosine 3'-diphosphate 5'-triphosphate 3'-diphosphatase (GDPTPDP), EC 3.1.7.2
   Guanosine 3'-diphosphate 5'-triphosphate + H2O → GTP + Diphosphate  (cytosol)

80. Hydroxyethylthiazole kinase (HETZK), EC 2.7.1.50
   4-Methyl-5-(2-hydroxyethyl)-thiazole + ATP → 4-Methyl-5-(2-phosphoethyl)-thiazole + ADP + H+  (cytosol)
   Genes: WP_061462177.1

81. Hydroxymethylpyrimidine kinase (ATP) (HMPK1), EC 2.7.1.49
   4-Amino-5-hydroxymethyl-2-methylpyrimidine + ATP → 4-Amino-2-methyl-5-phosphomethylpyrimidine + ADP + H+  (cytosol)
   Genes: WP_061462178.1 or WP_061463131.1 or WP_061466322.1

82. Phosphomethylpyrimidine kinase (PMPK), EC 2.7.4.7
   4-Amino-2-methyl-5-phosphomethylpyrimidine + ATP → 2-Methyl-4-amino-5-hydroxymethylpyrimidine diphosphate + ADP  (cytosol)
   Genes: WP_061462178.1 or WP_061463131.1 or WP_061466322.1

83. 2-Methyl-4-amino-5-hydroxymethylpyrimidine diphosphatase (2MAHMP)
   2-Methyl-4-amino-5-hydroxymethylpyrimidine diphosphate + H2O → 4-Amino-2-methyl-5-phosphomethylpyrimidine + H+ + Phosphate  (cytosol)
   Genes: WP_061462262.1 or WP_061465458.1 or WP_061465992.1

84. Isochorismate synthase (ICHORS), EC 5.4.4.2
   Chorismate ⇌ Isochorismate  (cytosol)
   Genes: WP_061465340.1

85. Isochorismatase (ICHORT), EC 3.3.2.1
   H2O + Isochorismate → 2,3-Dihydro-2,3-dihydroxybenzoate + Pyruvate  (cytosol)

86. 2,3-dihydro-2,3-dihydroxybenzoate dehydrogenase (DHBD), EC 1.3.1.28
   2,3-Dihydro-2,3-dihydroxybenzoate + NAD+ ⇌ 2,3-Dihydroxybenzoate + H+ + NADH  (cytosol)
   Genes: WP_061461619.1

87. 2,3-dihydroxybenzoate adenylate synthase (DHBS), EC 2.7.7.58
   2,3-Dihydroxybenzoate + ATP + H+ → (2,3-Dihydroxybenzoyl)adenylate + Diphosphate  (cytosol)

88. Enterochelin synthase (ENTCS)
   3 (2,3-Dihydroxybenzoyl)adenylate + 3 L-seryl-AMP → 6 AMP + Enterochelin + 9 H+  (cytosol)

89. 3-methyl-2-oxobutanoate hydroxymethyltransferase (MOHMT), EC 2.1.2.11
   3-Methyl-2-oxobutanoate + H2O + 5,10-Methylenetetrahydrofolate → 2-Dehydropantoate + 5,6,7,8-Tetrahydrofolate  (cytosol)
   Genes: WP_061463853.1

90. 2-dehydropantoate 2-reductase (DPR), EC 1.1.1.169
   2-Dehydropantoate + H+ + NADPH → NADP+ + (R)-Pantoate  (cytosol)
   Genes: WP_061461432.1 or WP_061462316.1

91. NAD diphosphatase (NADDP), EC 3.6.1.9
   H2O + NAD+ → AMP + 2 H+ + NMN  (cytosol)
   Genes: WP_061461282.1

92. Nicotinamide-nucleotide adenylyltransferase (NMNAT), EC 2.7.7.18
   ATP + H+ + NMN → NAD+ + Diphosphate  (cytosol)
   Genes: WP_061464129.1

93. NAD kinase (NADK), EC 2.7.1.23
   ATP + NAD+ → ADP + H+ + NADP+  (cytosol)
   Genes: WP_061462109.1

94. NAD nucleosidase (NADN), EC 3.5.1.-
   H2O + NAD+ → ADPribose + H+ + Nicotinamide  (cytosol)

95. Nicotinamidase (NNAM), EC 3.5.1.19
   H2O + Nicotinamide → Nicotinate + Ammonium  (cytosol)
   Genes: WP_061462620.1 or WP_061463067.1

96. NAD synthase (nh3) (NADS1), EC 6.3.1.5
   ATP + Deamino-NAD+ + Ammonium → AMP + H+ + NAD+ + Diphosphate  (cytosol)
   Genes: WP_061463069.1 or WP_061464163.1

97. Octanoate non-lipoylated apo domain ligase (OCTNLL)
   ATP + H+ + Octanoate (n-C8:0) → AMP + Octanoate (protein bound) + Diphosphate  (cytosol)
   Genes: WP_061462036.1

98. Phosphopantothenoylcysteine decarboxylase (PPCDC), EC 4.1.1.36
   N-((R)-4-Phosphopantothenoyl)-L-cysteine + H+ → CO2 + Pantetheine 4'-phosphate  (cytosol)
   Genes: WP_061462360.1

99. Pantetheine-phosphate adenylyltransferase (PTPATi), EC 2.7.7.3
   ATP + H+ + Pantetheine 4'-phosphate → Dephospho-CoA + Diphosphate  (cytosol)
   Genes: WP_061462307.1

100. Dephospho-CoA kinase (DPCOAK), EC 2.7.1.24
   ATP + Dephospho-CoA → ADP + CoA + H+  (cytosol)
   Genes: WP_061464348.1 or WP_061465246.1

101. Ribosylnicotinamide kinase (RNMK), EC 2.7.1.22
   ATP + N Ribosylnicotinamide C11H15N2O5 → ADP + H+ + NMN  (cytosol)
   Genes: WP_061462901.1

102. (L-seryl)adenylate synthase (SERASr)
   ATP + H+ + L-Serine ⇌ Diphosphate + L-seryl-AMP  (cytosol)
   Genes: WP_061466064.1

103. O-succinylbenzoate-CoA synthase (SUCBZS), EC 4.2.1.113
   2-Succinyl-6-hydroxy-2,4-cyclohexadiene-1-carboxylate → H2O + O-Succinylbenzoate  (cytosol)
   Genes: WP_061461874.1

104. O-succinylbenzoate-CoA ligase (SUCBZL), EC 6.2.1.26
   ATP + CoA + O-Succinylbenzoate → AMP + Diphosphate + O-Succinylbenzoyl-CoA  (cytosol)
   Genes: WP_061465336.1

105. Naphthoate synthase (NPHS), EC 4.1.3.36
   O-Succinylbenzoyl-CoA → CoA + 1,4-Dihydroxy-2-naphthoate  (cytosol)
   Genes: WP_061465337.1

106. Tyrosine lyase (TYRL), EC 4.1.99.19
   S-Adenosyl-L-methionine + NADPH + L-Tyrosine → P-Cresol + 5'-Deoxyadenosine + Dehydroglycine + H+ + L-Methionine + NADP+  (cytosol)
   Genes: WP_061462978.1

107. D-alanine transaminase (ALATA_D2)
   D-Alanine + Pyridoxal 5'-phosphate → Pyridoxamine 5'-phosphate + Pyruvate  (cytosol)
   Genes: WP_061463192.1

108. Pyridoxine 5-phosphate phosphatase (PDXPP), EC 3.1.3.74
   H2O + Pyridoxine 5'-phosphate → Phosphate + Pyridoxine  (cytosol)
   Genes: WP_061465471.1 or WP_061465998.1

109. Pyridoxine kinase (PYDXNK), EC 2.7.1.35
   ATP + Pyridoxine → ADP + H+ + Pyridoxine 5'-phosphate  (cytosol)
   Genes: WP_061463131.1

110. Pyridoxal kinase (PYDXK), EC 2.7.1.35
   ATP + Pyridoxal → ADP + H+ + Pyridoxal 5'-phosphate  (cytosol)
   Genes: WP_061463131.1

111. Pyridoxal 5-phosphate phosphatase (PYDXPP), EC 3.1.3.74
   H2O + Pyridoxal 5'-phosphate → Phosphate + Pyridoxal  (cytosol)
   Genes: WP_061463431.1 or WP_061465471.1 or WP_061465992.1 or WP_061465998.1

Genes: WP_061462262.1, WP_061465458.1, WP_061465992.1, WP_061461183.1, WP_061463391.1, WP_061464155.1, WP_061463192.1, WP_061465513.1, WP_061465449.1, WP_061463851.1, WP_061466335.1, WP_061464238.1, WP_061462951.1, WP_061440327.1, WP_061464118.1, WP_061462804.1, WP_061465450.1, WP_081108677.1, WP_061461619.1, WP_061463629.1, WP_061464654.1, WP_061464260.1, WP_061463993.1, WP_061463893.1, WP_061464087.1, WP_061461132.1, WP_061463908.1, WP_081108905.1, WP_061464348.1, WP_061465246.1, WP_061461432.1, WP_061462316.1, WP_061462437.1, WP_061466140.1, WP_061462447.1, WP_061462721.1, WP_061463383.1, WP_061461745.1, WP_061464266.1, WP_061464271.1, WP_061440366.1, WP_061466430.1, WP_061461394.1, WP_061463880.1, WP_061462108.1, WP_061464219.1, WP_061462177.1, WP_061464269.1, WP_061462178.1, WP_061463131.1, WP_061466322.1, WP_061465471.1, WP_061464164.1, WP_061465038.1, WP_061465486.1, WP_061465340.1, WP_061463892.1, WP_061465477.1, WP_061464077.1, WP_061465282.1, WP_061440365.1, WP_061440364.1, WP_061463853.1, WP_061461282.1, WP_061462109.1, WP_061463069.1, WP_061464163.1, WP_061464129.1, WP_061462620.1, WP_061463067.1, WP_061464237.1, WP_061465337.1, WP_061462036.1, WP_061463852.1, WP_061465998.1, WP_061440345.1, WP_081108680.1, WP_061464267.1, WP_061462360.1, WP_061461142.1, WP_061466312.1, WP_061462307.1, WP_061463431.1, WP_061464236.1, WP_061461475.1, WP_061461474.1, WP_061462901.1, WP_061466064.1, WP_061463375.1, WP_061465336.1, WP_061461874.1, WP_061462975.1, WP_061462977.1, WP_061465795.1, WP_061462176.1, WP_061462978.1, WP_061464268.1, WP_061464441.1, WP_061462032.1